AGORA2 Shigella flexneri 2002017: Pentose and glucuronate interconversions
Organism: Shigella flexneri 2002017
20 reactions and 28 genes.

1. arabinose-5-phosphate isomerase, EC 5.3.1.13
   D-ribulose 5-phosphate(2-) <-> D-Arabinose 5-phosphate  (cytosol)
   Genes: g.2556.peg.3262 or g.2556.peg.2769

2. ATP:D-arabinose 5-phosphotransferase
   D-Arabinose + ATP <-> ADP + D-Arabinose 5-phosphate + proton  (cytosol)
   Genes: g.2556.peg.3901

3. L-arabinose isomerase, EC 5.3.1.4
   L-arabinose <-> L-Ribulose  (cytosol)
   Genes: g.2556.peg.5147 or (g.2556.peg.1874 or g.2556.peg.1053)

4. D ribose aldose ketose isomerase
   D-ribose <-> D-ribulose  (cytosol)
   Genes: g.2556.peg.912

5. glucuronate isomerase (D-glucuronate), EC 5.3.1.12
   D-glucuronate <-> D-Fructuronate  (cytosol)
   Genes: g.2556.peg.2168

6. Mannonate oxidoreductase, EC 1.1.1.57
   D-Mannonate + Nicotinamide adenine dinucleotide <-> D-Fructuronate + proton + Nicotinamide adenine dinucleotide - reduced  (cytosol)
   Genes: g.2556.peg.4606 or g.2556.peg.241

7. glucuronate isomerase (D-galacturonate), EC 5.3.1.12
   D-Galacturonate <-> D-Tagaturonate  (cytosol)
   Genes: g.2556.peg.2168

8. tagaturonate reductase, EC 1.1.1.58
   D-Altronate + Nicotinamide adenine dinucleotide <-> proton + Nicotinamide adenine dinucleotide - reduced + D-Tagaturonate  (cytosol)
   Genes: g.2556.peg.1749

9. 3-keto-L-gulonate 6-phosphate decarboxylase, EC 4.1.1.85
   3-keto-L-gulonate-6-phosphate + proton -> Carbon dioxide + L-Xylulose 5-phosphate  (cytosol)
   Genes: g.2556.peg.4979

10. L-ribulose-5-phosphate 3-epimerase, EC 5.1.3.22, 5.-.-.-
   L-Ribulose 5-phosphate <-> L-Xylulose 5-phosphate  (cytosol)
   Genes: 591020.3.3991_38.peg or 591020.3.5099_37.peg

11. lacaldehyde reductase (R-propane-1,2-diol forming), EC 1.1.1.77
   proton + (R)-lactaldehyde + Nicotinamide adenine dinucleotide - reduced <-> (R)-propane-1,2-diol + Nicotinamide adenine dinucleotide  (cytosol)
   Genes: g.2556.peg.2419

12. D-mannonate hydrolyase, EC 4.2.1.8
   D-Mannonate -> 2-Dehydro-3-deoxy-D-gluconate + Water  (cytosol)
   Genes: g.2556.peg.4298 or g.2556.peg.1229 or g.2556.peg.4457

13. 2-dehydro-3-deoxygluconokinase, EC 2.7.1.178, 2.7.1.45
   2-Dehydro-3-deoxy-D-gluconate + ATP -> 2-Dehydro-3-deoxy-D-gluconate 6-phosphate + ADP + proton  (cytosol)
   Genes: 591020.3.peg.4159

14. ATP:D-ribulose-5-phosphate 1-phosphotransferase, EC 2.7.1.19
   ATP + D-ribulose 5-phosphate(2-) <-> ADP + proton + D-Ribulose 1,5-bisphosphate  (cytosol)
   Genes: g.2556.peg.4885

15. L-ribulose-phosphate 4-epimerase, EC 5.1.3.4
   L-Ribulose 5-phosphate <-> D-xylulose 5-phosphate(2-)  (cytosol)
   Genes: g.2556.peg.5031

16. Rhamnulokinase, EC 2.7.1.5
   ATP + L-xylulose <-> ADP + proton + L-Xylulose 1-phosphate  (cytosol)
   Genes: g.2556.peg.4412

17. UDPglucoseNAD+ oxidoreductase, EC 1.1.1.22
   Water + 2 Nicotinamide adenine dinucleotide + UDPglucose <-> 3 proton + 2 Nicotinamide adenine dinucleotide - reduced + UDP-D-glucuronate  (cytosol)
   Genes: g.2556.peg.1142 or g.2556.peg.1081

18. xylose isomerase, EC 5.3.1.5
   aldehydo-D-xylose <-> D-xylulose  (cytosol)
   Genes: (g.2556.peg.3560 or g.2556.peg.3110) or g.2556.peg.4850

19. 3-Dehydro-L-gulonate:NAD+ 2-oxidoreductase, EC 1.1.1.130
   3-dehydro-L-gulonate + Nicotinamide adenine dinucleotide phosphate <-> (4R,5S)-4,5,6-trihydroxy-2,3-dioxohexanoate + proton + Nicotinamide adenine dinucleotide phosphate - reduced  (cytosol)
   Genes: g.2556.peg.3371 or g.2556.peg.3371

20. 2,3 dioxo-L-gulonate reductase, EC 1.1.1.-
   (4R,5S)-4,5,6-trihydroxy-2,3-dioxohexanoate + proton + Nicotinamide adenine dinucleotide - reduced -> 3-dehydro-L-gulonate + Nicotinamide adenine dinucleotide  (cytosol)
   Genes: g.2556.peg.3371 or g.2556.peg.3371

Genes: g.2556.peg.3371, g.2556.peg.3262, g.2556.peg.2769, g.2556.peg.3901, g.2556.peg.5147, g.2556.peg.1874, g.2556.peg.1053, 591020.3.peg.4159, g.2556.peg.912, g.2556.peg.2168, g.2556.peg.4979, g.2556.peg.2419, g.2556.peg.4606, g.2556.peg.241, g.2556.peg.4298, g.2556.peg.1229, g.2556.peg.4457, g.2556.peg.4885, 591020.3.3991_38.peg, 591020.3.5099_37.peg, g.2556.peg.5031, g.2556.peg.4412, g.2556.peg.1749, g.2556.peg.1142, g.2556.peg.1081, g.2556.peg.3560, g.2556.peg.3110, g.2556.peg.4850